One subsystem of AGORA2 Streptococcus agalactiae GB00614, a genome-scale metabolic model of Streptococcus agalactiae GB00614, version 2.01: 10 reactions and 17 genes.

1. tRNA uracil 4-sulfurtransferase
   Adenylyl-[ThiS protein] + S-sulfanylcysteine-[IscS protein] + NADPH ⇌ AMP + HS-[IscS protein] + NADP+ + Thiocarboxy-[ThiS protein]  (cytosol)
   Genes: 1154924.3.1191_21.peg

2. thiazole phosphate synthesis
   ATP + L-cysteine + 1-deoxy-D-xylulose 5-phosphate + L-tyrosine → 4-Hydroxy-benzyl alcohol + 4-Methyl-5-(2-phosphoethyl)-thiazole + L-alanine + AMP + CO2 + H2O + H+ + Diphosphate  (cytosol)
   Genes: unknown gene and (WP_000639602.1 or WP_000173341.1 or WP_000863499.1 or SAG0333_RS112000) and unknown genes

3. thiamine-phosphate diphosphorylase, EC 2.5.1.3
   2-Methyl-4-amino-5-hydroxymethylpyrimidine diphosphate + 4-Methyl-5-(2-phosphoethyl)-thiazole + H+ → Diphosphate + Thiamin monophosphate  (cytosol)
   Genes: SAG0333_RS117940

4. thiamine-phosphate kinase, EC 2.7.4.16
   ATP + Thiamin monophosphate → ADP + Thiamine diphosphate  (cytosol)
   Genes: WP_000241520.1 or SAG0333_RS117160

5. Thiamine-phosphate diphosphorylase
   2-Methyl-4-amino-5-hydroxymethylpyrimidine diphosphate + 4-Methyl-5-[2-(phosphonooxy)ethyl]-1,3-thiazole-2-carboxylate + 2 H+ ⇌ CO2 + Diphosphate + Thiamin monophosphate  (cytosol)
   Genes: 1154924.3.764_5.peg

6. Thiamin Pyrophosphokinase (Ec 2.7.6.2)
   ATP + Thiamin → AMP + H+ + Thiamine diphosphate  (cytosol)
   Genes: SAG0333_RS113100

7. thiaminase, EC 3.5.99.2
   H2O + Thiamin → 4-Amino-5-hydroxymethyl-2-methylpyrimidine + 4-Methyl-5-(2-hydroxyethyl)-thiazole + H+  (cytosol)
   Genes: SAG0333_RS0111130 or (SAG0333_RS119635 or WP_001263956.1)

8. hydroxymethylpyrimidine kinase (ATP), EC 2.7.1.49
   4-Amino-5-hydroxymethyl-2-methylpyrimidine + ATP → 4-Amino-2-methyl-5-phosphomethylpyrimidine + ADP + H+  (cytosol)
   Genes: SAG0333_RS117950

9. phosphomethylpyrimidine kinase, EC 2.7.4.7
   4-Amino-2-methyl-5-phosphomethylpyrimidine + ATP → 2-Methyl-4-amino-5-hydroxymethylpyrimidine diphosphate + ADP  (cytosol)
   Genes: 1154924.3.762_18.peg

10. hydroxyethylthiazole kinase, EC 2.7.1.50
   4-Methyl-5-(2-hydroxyethyl)-thiazole + ATP → 4-Methyl-5-(2-phosphoethyl)-thiazole + ADP + H+  (cytosol)
   Genes: SAG0333_RS117945 or WP_000280417.1

Subsystem: Thiamine metabolism